# Butanoate metabolism - Pantoea ananatis LMG 5342
KEGG pathway plf00650
Organism: Pantoea ananatis LMG 5342 (Prokaryotes > Bacteria > Enterobacteria > Pantoea)
The steps and any description are KEGG's general ones. This genome's genes are matched to them by orthology.
Class: Metabolism > Carbohydrate metabolism

[GABA (gamma-Aminobutyrate) shunt (module M00027, partly present)]
Step 1: L-Glutamate => 4-Aminobutanoate. Reaction R00261. No gene is listed for this step.
Step 2: 4-Aminobutanoate <=> Succinate semialdehyde. 4-Aminobutanoate + 2-Oxoglutarate <=> Succinate semialdehyde + L-Glutamate (R01648, EC 2.6.1.19). Catalysed by 4-aminobutyrate aminotransferase: goaG (PANA5342_1408); 4-aminobutyrate aminotransferase / (S)-3-amino-2-methylpropionate transaminase / 5-aminovalerate transaminase: gabT (PANA5342_1689).
Step 3: Succinate semialdehyde => Succinate. Succinate semialdehyde + NAD+ + H2O <=> Succinate + NADH + H+ (R00713, EC 1.2.1.16, 1.2.1.24). Catalysed by succinate-semialdehyde dehydrogenase / glutarate-semialdehyde dehydrogenase: gabD1 (PANA5342_0488), PANA5342_2869, gabD3 (PANA5342_1675); succinate-semialdehyde dehydrogenase: yneI (PANA5342_p10326). Alternatively: Succinate semialdehyde + NADP+ + H2O <=> Succinate + NADPH + H+ (R00714, EC 1.2.1.16, 1.2.1.79). Catalysed by succinate-semialdehyde dehydrogenase / glutarate-semialdehyde dehydrogenase: gabD1, PANA5342_2869, gabD3; succinate-semialdehyde dehydrogenase: yneI.

[Further reactions]
- Succinate <=> Fumarate. Quinone + Succinate <=> Hydroquinone + Fumarate (R02164, EC 1.3.5.1). Catalysed by succinate dehydrogenase flavoprotein subunit: sdhA (PANA5342_3116); succinate dehydrogenase iron-sulfur subunit: sdhB (PANA5342_3115); succinate dehydrogenase cytochrome b subunit: sdhC (PANA5342_3118); succinate dehydrogenase membrane anchor subunit: sdhD (PANA5342_3117).
- (R)-Malate <=> Pyruvate. (R)-Malate + NAD+ <=> Pyruvate + CO2 + NADH + H+ (R00215, EC 1.1.1.83). Catalysed by tartrate dehydrogenase/decarboxylase / D-malate dehydrogenase: ttuC (PANA5342_4089).
- Pyruvate => Acetyl-CoA. Acetyl-CoA + Formate <=> CoA + Pyruvate (R00212, EC 2.3.1.54). Catalysed by formate C-acetyltransferase: pflB (PANA5342_2932).
- Pyruvate => (S)-2-Acetolactate. (S)-2-Acetolactate + CO2 <=> 2 Pyruvate (R00226, EC 2.2.1.6). Catalysed by acetolactate synthase I/II/III large subunit: ilvG (PANA5342_0209), budB (PANA5342_p10071), ilvI (PANA5342_3603); acetolactate synthase I/III small subunit: ilvH (PANA5342_3602); acetolactate synthase II small subunit: ilvM (PANA5342_0210).
- (S)-2-Acetolactate => (R)-Acetoin. (S)-2-Acetolactate <=> (R)-Acetoin + CO2 (R02948, EC 4.1.1.5). Catalysed by acetolactate decarboxylase: budA (PANA5342_p10070).
- (R)-Acetoin <=> (R,R)-Butane-2,3-diol. (R,R)-Butane-2,3-diol + NAD+ <=> (R)-Acetoin + NADH + H+ (R02946, EC 1.1.1.4). Catalysed by meso-butanediol dehydrogenase / (S,S)-butanediol dehydrogenase / diacetyl reductase: budC (PANA5342_p10072), xytF (PANA5342_2543).
- Diacetyl => (R)-Acetoin. (R)-Acetoin + NAD+ <=> Diacetyl + NADH + H+ (R02855, EC 1.1.1.303). Catalysed by meso-butanediol dehydrogenase / (S,S)-butanediol dehydrogenase / diacetyl reductase: budC, xytF.
- Diacetyl => (S)-Acetoin. Diacetyl + NADH + H+ <=> (S)-Acetoin + NAD+ (R09078, EC 1.1.1.304). Catalysed by meso-butanediol dehydrogenase / (S,S)-butanediol dehydrogenase / diacetyl reductase: budC, xytF; meso-butanediol dehydrogenase / (S,S)-butanediol dehydrogenase / diacetyl reductase: PANA5342_2458.
- (S)-Acetoin <=> (S,S)-Butane-2,3-diol. (S,S)-Butane-2,3-diol + NAD+ <=> (S)-Acetoin + NADH + H+ (R03707, EC 1.1.1.76). Catalysed by meso-butanediol dehydrogenase / (S,S)-butanediol dehydrogenase / diacetyl reductase: budC, xytF; meso-butanediol dehydrogenase / (S,S)-butanediol dehydrogenase / diacetyl reductase: PANA5342_2458.
- Butanal => Butanoyl-CoA. Butanal + CoA + NAD+ <=> Butanoyl-CoA + NADH + H+ (R01172, EC 1.2.1.10). Catalysed by acetaldehyde dehydrogenase / alcohol dehydrogenase: adhE (PANA5342_2081).
- Crotonoyl-CoA <=> (S)-3-Hydroxybutanoyl-CoA. (S)-3-Hydroxybutanoyl-CoA <=> Crotonoyl-CoA + H2O (R03026, EC 4.2.1.17). Catalysed by 3-hydroxyacyl-CoA dehydrogenase / enoyl-CoA hydratase / 3-hydroxybutyryl-CoA epimerase: fadJ (PANA5342_1361); 3-hydroxyacyl-CoA dehydrogenase / enoyl-CoA hydratase / 3-hydroxybutyryl-CoA epimerase / enoyl-CoA isomerase: fadB (PANA5342_4226).
- (S)-3-Hydroxybutanoyl-CoA <=> Acetoacetyl-CoA. (S)-3-Hydroxybutanoyl-CoA + NAD+ <=> Acetoacetyl-CoA + NADH + H+ (R01975, EC 1.1.1.35). Catalysed by 3-hydroxyacyl-CoA dehydrogenase / enoyl-CoA hydratase / 3-hydroxybutyryl-CoA epimerase: fadJ; 3-hydroxyacyl-CoA dehydrogenase / enoyl-CoA hydratase / 3-hydroxybutyryl-CoA epimerase / enoyl-CoA isomerase: fadB.
- (S)-3-Hydroxybutanoyl-CoA <=> (R)-3-Hydroxybutanoyl-CoA (R03276, EC 5.1.2.3). Catalysed by 3-hydroxyacyl-CoA dehydrogenase / enoyl-CoA hydratase / 3-hydroxybutyryl-CoA epimerase: fadJ; 3-hydroxyacyl-CoA dehydrogenase / enoyl-CoA hydratase / 3-hydroxybutyryl-CoA epimerase / enoyl-CoA isomerase: fadB.
- 4-Hydroxybutanoic acid <=> Succinate semialdehyde. 4-Hydroxybutanoic acid + NAD+ <=> Succinate semialdehyde + NADH + H+ (R01644, EC 1.1.1.61). Catalysed by 4-hydroxybutyrate dehydrogenase / sulfolactaldehyde 3-reductase: yihU (PANA5342_0554).
- meso-2,3-Butanediol <=> (R)-Acetoin. meso-2,3-Butanediol + NAD+ <=> (R)-Acetoin + NADH + H+ (R10505, EC 1.1.1.-). Catalysed by meso-butanediol dehydrogenase / (S,S)-butanediol dehydrogenase / diacetyl reductase: budC, xytF; meso-butanediol dehydrogenase / (S,S)-butanediol dehydrogenase / diacetyl reductase: PANA5342_2458.

[Compounds on the reference map, across all species]
Pyruvate; Acetyl-CoA; L-Glutamate; 2-Oxoglutarate; Succinate; Succinyl-CoA; Fumarate; Methanol; Butanoyl-CoA; Acetoacetate; Acetone; Succinate semialdehyde; Butanoic acid; Acetoacetyl-CoA; 4-Aminobutanoate; (S)-3-Hydroxy-3-methylglutaryl-CoA; (R)-Malate; Diacetyl; (R)-Acetoin; Crotonoyl-CoA; 4-Hydroxybutanoic acid; (R)-3-Hydroxybutanoate; (S)-3-Hydroxybutanoyl-CoA; Maleic acid; Butanal; (S)-Acetoin; Propan-2-ol; Vinylacetyl-CoA; Glutaconyl-1-CoA; Butanoylphosphate; 2-Hydroxyglutarate; (R,R)-Butane-2,3-diol; (S,S)-Butane-2,3-diol; 2-Hydroxyglutaryl-CoA; (R)-3-Hydroxybutanoyl-CoA; (R)-3-((R)-3-Hydroxybutanoyloxy)butanoate; (S)-2-Acetolactate; 1-Butanol; Poly-beta-hydroxybutyrate; 3-Butynoate; 3-Butyn-1-al; 3-Butyn-1-ol; 4-Hydroxybutyryl-CoA; Methyl acetate; meso-2,3-Butanediol; Propane; Butane

[Related pathways]
- Glycolysis / Gluconeogenesis; Citrate cycle (TCA cycle); Alanine, aspartate and glutamate metabolism; Arginine and proline metabolism; Pyruvate metabolism; Vitamin B6 metabolism
